Carotenoid biosynthesis in Parvibaculum lavamentivorans (strain DS-1 / DSM 13023 / NCIMB 13966)
Subsystem of Path2Models BMID000000141938, a genome-scale metabolic model of Parvibaculum lavamentivorans (strain DS-1 / DSM 13023 / NCIMB 13966). It holds 4 reactions and 3 genes.
The model assigns no subsystems; reactions are grouped by the KEGG pathway of their KEGG reaction, so a group may be only a fragment of its pathway. Arrows are two-way because the pipeline did not curate directions.

- 2 Geranylgeranyl diphosphate ⇌ diphosphate(3-) + (1R,2R,3R)-prephytoene diphosphate in the intracellular. Geranylgeranyl-diphosphate:geranylgeranyl-diphosphate geranylgeranyltransferase (EC 2.5.1.32, 2.5.1.99), encoded by Plav_3040. KEGG R02065.
- diphosphate(3-) + 15-cis-phytoene ⇌ (1R,2R,3R)-prephytoene diphosphate in the intracellular. prephytoene diphosphate:geranylgeranyl-diphosphate geranylgeranyltransferase (EC 2.5.1.32), encoded by Plav_3040. KEGG R04218.
- diphosphate(3-) + all-trans-phytoene ⇌ (1R,2R,3R)-prephytoene diphosphate in the intracellular. prephytoene diphosphate:geranylgeranyl-diphosphate geranylgeranyltransferase (EC 2.5.1.32, 2.5.1.99), encoded by Plav_3040 or MetaCyc_GHQA_3082_MONOMER. KEGG R07270.
- dioxygen + torulene ⇌ 3-methylbut-2-enal + 4'-apo-beta-carotenal in the intracellular. torulene:oxygen 4',5'-oxidoreductase (bond-cleaving) (EC 1.13.11.59), encoded by MetaCyc_GHQA_2686_MONOMER. KEGG R09782.